Generated by homology with MetaCyc database (JunGeng/Microbiota-D3): ppGpp biosynthesis
Organism: Streptococcus sp. oral taxon 071 str. 73H25AP
4 reactions and 2 genes.

- pppGpp + H2O → GTP + diphosphate + H+ in the system. guanosine 3'-diphosphate 5'-triphosphate 3'-diphosphatase (EC 3.1.7.2), encoded by WP_001123783.1. PMID 365225.
- ATP + GDP → AMP + ppGpp in the system. GDP diphosphokinase;GDP pyrophosphokinase (EC 2.7.6.5), encoded by WP_001123783.1.
- ppGpp + H2O → GDP + diphosphate + H+ in the system. guanosine-3',5'-bis(diphosphate) 3'-diphosphatase (EC 3.1.7.2), encoded by WP_001123783.1.
- ATP + GDP → ADP + GTP in the system. GDP kinase (EC 2.7.4.6), encoded by WP_000438306.1.